A KEGG organism pathway
Organism: Yersinia pseudotuberculosis PB1/+ (serotype 1B) (Prokaryotes > Bacteria > Enterobacteria > Yersinia)
Genes are placed on KEGG's reference pathway by orthology. The organism may not use every step.

[Reactions]
  D-Glucose 1-phosphate => dTDP-glucose. dTTP + D-Glucose 1-phosphate <=> Diphosphate + dTDP-glucose (R02328, EC 2.7.7.24). Catalysed by glucose-1-phosphate thymidylyltransferase: YPTS_0185.
  dTDP-glucose => dTDP-4-oxo-6-deoxy-D-glucose. dTDP-glucose <=> dTDP-4-oxo-6-deoxy-D-glucose + H2O (R06513, EC 4.2.1.46). Catalysed by dTDP-glucose 4,6-dehydratase: YPTS_0184.

Name of this pathway: Acarbose and validamycin biosynthesis - Yersinia pseudotuberculosis PB1/+ (serotype 1B)
KEGG pathway ypb00525
Class: Metabolism > Biosynthesis of other secondary metabolites
